One subsystem of AGORA 1.03 Prevotella nigrescens ATCC 33563, a genome-scale metabolic model of Prevotella nigrescens ATCC 33563: 12 reactions and 17 genes.

1. aspartate-semialdehyde dehydrogenase, EC 1.2.1.11
   L-Aspartate 4-semialdehyde + NADP+ + phosphate ⇌ 4-Phospho-L-aspartate + H+ + NADPH  (cytosol)
   Genes: 997352.4.peg.71

2. aspartate kinase, EC 2.7.2.4
   L-aspartate(1-) + ATP ⇌ 4-Phospho-L-aspartate + ADP  (cytosol)
   Genes: 997352.4.peg.574

3. 3-Phospho-D-glycerateNAD+ 2-oxidoreductase
   3-Phospho-D-glycerate + NAD+ ⇌ 3-phosphonatooxypyruvate(3-) + H+ + NADH  (cytosol)
   Genes: 997352.4.peg.677 or 997352.4.peg.860

4. Phosphoserine Transaminase, EC 2.6.1.52
   3-phosphonatooxypyruvate(3-) + L-glutamate(1-) → 2-Oxoglutarate + O-Phospho-L-serine  (cytosol)
   Genes: 997352.4.peg.1268 or 997352.4.peg.861

5. Phosphoserine Phosphatase (L-Serine), EC 3.1.3.3
   H2O + O-Phospho-L-serine → phosphate + L-serine  (cytosol)
   Genes: 997352.4.peg.1705 or 997352.4.peg.624

6. Glycine Hydroxymethyltransferase, Reversible, EC 2.1.2.1
   L-serine + 5,6,7,8-Tetrahydrofolate ⇌ Glycine + H2O + 5,10-Methylenetetrahydrofolate  (cytosol)
   Genes: 997352.4.peg.2161

7. glycine-cleavage complex, EC 1.4.4.2
   Glycine + H+ + Lipoylprotein → S-Aminomethyldihydrolipoylprotein + CO2  (cytosol)
   Genes: g.28899.CDS.263 or g.28899.CDS.212

8. glycine cleavage complex, EC 2.1.2.10
   S-Aminomethyldihydrolipoylprotein + 5,6,7,8-Tetrahydrofolate → Dihydrolipolprotein + 5,10-Methylenetetrahydrofolate + Ammonium  (cytosol)
   Genes: (g.28899.CDS.779 and g.28899.CDS.407) or g.28899.CDS.380

9. glycine-cleavage complex, EC 1.8.1.4
   Dihydrolipolprotein + NAD+ → H+ + Lipoylprotein + NADH  (cytosol)
   Genes: g.28899.CDS.107 or (unknown gene and g.28899.CDS.779) or (g.28899.CDS.212 and g.28899.CDS.779 and g.28899.CDS.263)

10. glycine C-acetyltransferase, EC 2.3.1.29, 2.3.1.37
   Acetyl-CoA + Glycine ⇌ L-2-amino-3-oxobutanoic acid + CoA  (cytosol)
   Genes: 997352.4.peg.1580

11. L-threonine dehydrogenase, EC 1.1.1.103
   NAD+ + L-threonine → L-2-amino-3-oxobutanoic acid + H+ + NADH  (cytosol)
   Genes: 997352.4.peg.1579

12. L-Threonine Deaminase, EC 4.3.1.19
   L-threonine → 2-Oxobutanoate + Ammonium  (cytosol)

Subsystem: Glycine, serine, alanine, and threonine metabolism